One subsystem of EMBL GEMs Tannerella forsythia 92A2, a genome-scale metabolic model of Tannerella forsythia 92A2: 9 reactions and 1 gene.
The model file names no subsystems; reactions are grouped by the subsystem or pathway that their identifiers have in BiGG, VMH, KEGG or MetaCyc, so a group may be only a fragment of its pathway.

- 4-Hydroxybenzoate + ATP + Coenzyme A => AMP + Diphosphate + 4 hydroxybenoyl CoA in the cytosol. 4-hydroxybenzoate--coenzyme A ligase (EC 6.2.1.27), no gene assigned.
- 4-Hydroxybenzoate + Succinyl-CoA <=> Succinate + 4 hydroxybenoyl CoA in the cytosol. Succinyl:4-hydroxybenzoate CoA transferase, encoded by BFO_RS06465 [WP_014224839_1].
- Succinyl-CoA + Benzylsuccinate <=> Succinate + Benzylsuccinyl-CoA in the cytosol. Benzylsuccinate CoA-transferase (EC 2.8.3.15), no gene assigned.
- 4 H+ + Succinyl-CoA + Benzoate <=> Succinate + Benzoyl-CoA in the cytosol. Succinyl:benzoate CoA transferase, encoded by BFO_RS06465 [WP_014224839_1].
- Coenzyme A + 4 H+ + O-Succinylbenzoyl-CoA <=> Succinyl-CoA + Benzoyl-CoA in the cytosol. Benzoylsuccinyl-CoA thiolase, no gene assigned.
- Flavin adenine dinucleotide reduced + E-Phenylitaconyl-CoA => Flavin adenine dinucleotide oxidized + Benzylsuccinyl-CoA in the cytosol. Benzylsuccinyl-CoA dehydrogenase, no gene assigned.
- Fumarate + Toluene <=> Benzylsuccinate in the cytosol. Benzylsuccinate synthase (EC 4.1.99.11), no gene assigned.
- H2O + E-Phenylitaconyl-CoA <=> (Hydroxymethylphenyl)succinyl-CoA in the cytosol. Phenylitaconyl-CoA hydratase (EC 4.2.1.-), no gene assigned.
- Nicotinamide adenine dinucleotide + (Hydroxymethylphenyl)succinyl-CoA <=> H+ + Nicotinamide adenine dinucleotide - reduced + O-Succinylbenzoyl-CoA in the cytosol. 2-[hydroxy(phenyl)methyl]-succinyl-CoA dehydrogenase, no gene assigned.

Subsystem: Aromatic Compound degradation